Glutathione metabolism in an organism or community that the file does not name
Subsystem of Model Exported from COBRA Toolbox (emilpaulitz/PCM), a genome-scale metabolic model of an organism or community that the file does not name. It holds 7 reactions and 12 genes.

reaction | equation | compartment | EC | gene rule | PMID
Isocitrate:NADP+ oxidoreductase (decarboxylating) | Nicotinamide adenine dinucleotide phosphate + Isocitrate <=> Nicotinamide adenine dinucleotide phosphate - reduced + CO2, carbon dioxide + alpha-Ketoglutarate, 2-Oxoglutarate | chloroplast | 1.1.1.42 | IHE45_17G120500 or lcl_JAFBII010000017.1_prot_KAH7658908.1_1786 or lcl_JAFBII010000017.1_prot_KAH7658909.1_1785 or lcl_JAFBII010000017.1_prot_KAH7658910.1_1784 or lcl_JAFBII010000017.1_prot_KAH7658911.1_1787 | -
glutathione:NADP+ oxidoreductase | Nicotinamide adenine dinucleotide phosphate - reduced + H+, proton + Glutathione disulfide => Nicotinamide adenine dinucleotide phosphate + 2 Glutathione | chloroplast | 1.8.1.7 | IHE45_13G077000 | -
glutathione:hydrogen-peroxide oxidoreductase | Hydrogen peroxide + 2 Glutathione => 2 H2O, water + Glutathione disulfide | chloroplast | 1.11.1.9 | lcl_JAFBII010000008.1_prot_KAH7674940.1_1648 or lcl_JAFBII010000008.1_prot_KAH7674941.1_1647 | -
glutathione gamma-glutamylaminopeptidase | H2O, water + Glutathione => Glutamate + Cys-Gly | chloroplast | 3.4.19.13 | unknown gene | -
L-glutamate:L-cysteine gamma-ligase (ADP-forming) | Adenosine 5-triphosphate + Glutamate + Cysteine => Adenosine 5-diphosphate + Orthophosphate + gamma-L-Glutamyl-L-cysteine | chloroplast | 6.3.2.2 | lcl_JAFBII010000007.1_prot_KAH7677895.1_1686 or lcl_JAFBII010000007.1_prot_KAH7677896.1_1687 | -
gamma-L-glutamyl-L-cysteine:glycine ligase (ADP-forming) | Adenosine 5-triphosphate + Glycine + gamma-L-Glutamyl-L-cysteine => Adenosine 5-diphosphate + Orthophosphate + Glutathione + 2 H+, proton | chloroplast | 6.3.2.3 | - | -
5-oxo-L-proline amidohydrolase (ATP-hydrolysing) | 2 H2O, water + Adenosine 5-triphosphate + 5-Oxoproline => Adenosine 5-diphosphate + Orthophosphate + Glutamate + 2 H+, proton | chloroplast | 3.5.2.9 | Potri.017G124400 or Potri.004G091000 | -

Genes: IHE45_13G077000, IHE45_17G120500, lcl_JAFBII010000017.1_prot_KAH7658908.1_1786, lcl_JAFBII010000017.1_prot_KAH7658909.1_1785, lcl_JAFBII010000017.1_prot_KAH7658910.1_1784, lcl_JAFBII010000017.1_prot_KAH7658911.1_1787, lcl_JAFBII010000007.1_prot_KAH7677895.1_1686, lcl_JAFBII010000007.1_prot_KAH7677896.1_1687, lcl_JAFBII010000008.1_prot_KAH7674940.1_1648, lcl_JAFBII010000008.1_prot_KAH7674941.1_1647, Potri.017G124400, Potri.004G091000